Glycerophospholipid metabolism in [Ruminococcus] lactaris
Subsystem of 46228.9 (emmamglass/ProbioticsAndWomensHealth), a genome-scale metabolic model of [Ruminococcus] lactaris. It holds 19 reactions and 19 genes.
The model file names no subsystems; reactions are grouped by the subsystem or pathway that their identifiers have in BiGG, VMH, KEGG or MetaCyc, so a group may be only a fragment of its pathway.
The model names genes by KEGG entries, such as asl:Aeqsu_0779. These are probably homologs, not this organism's own genes.

reaction | equation | compartment | EC | gene rule | PMID
cardiolipin synthase | 2 Phosphatidylglycerol <-> Glycerol + Cardiolipin | cytosol | 2.7.8.- | asl:Aeqsu_0779 or anr:Ana3638_18280 or acel:acsn021_30170 or xph:XppCFBP6546_13635 or bprs:CK3_06690 or rto:RTO_23050 | -
Cdp-Diacylglycerol:Phosphatidylglycerol 3-Phosphatidyltransferase | CDP-diacylglycerol + Phosphatidylglycerol <-> Cardiolipin + CMP + H+ | cytosol | 2.7.8.- | fro:AALO17_00500 | -
Phsophatidyl-L-serine carboxy-lyase | ps_BS + H+ <-> CO2 + Phosphatidylethanolamine | cytosol | 4.1.1.65 | lbl:LBL_1850 or lwl:FHG68_12300 or rto:RTO_22630 | -
S-Adenosyl-L-methionine:phosphatidylethanolamine N-methyltransferase | Phosphatidylethanolamine + S-Adenosyl-L-methionine <-> Phosphatidyl-N-methylethanolamine + S-Adenosyl-homocysteine + H+ | cytosol | 2.1.1.17 | spoa:EQM13_12675 | -
S-Adenosyl-L-Methionine:Phosphatidyl-N-Dimethylethanolamine N-Methyltransferase | Phosphatidyl-N-dimethylethanolamine + S-Adenosyl-L-methionine <-> Lecithin + S-Adenosyl-homocysteine + H+ | cytosol | 2.1.1.71 | spoa:EQM13_12675 | -
Phosphatidyl-N-Methylethanolamine N-Methyltransferase | S-Adenosyl-L-methionine + Phosphatidyl-N-methylethanolamine <-> S-Adenosyl-homocysteine + H+ + Phosphatidyl-N-dimethylethanolamine | cytosol | 2.1.1.71 | spoa:EQM13_12675 | -
Phosphatidylcholine phosphatidohydrolase | H2O + Lecithin <-> H+ + Choline + 1,2-diacyl-sn-glycerol 3-phosphate | cytosol | 3.1.4.4 | sno:Snov_3983 | -
CTP:phosphatidate cytidyltransferase | CTP + 1,2-diacyl-sn-glycerol 3-phosphate <-> PPi + CDP-diacylglycerol | cytosol | 2.7.7.41 | rto:RTO_26170 | -
CDPdiacylglycerol:sn-glycerol-3-phosphate 3-phosphatidyltransferase | Glycerol-3-phosphate + CDP-diacylglycerol <-> Phosphatidylglycerophosphate + CMP + H+ | cytosol | 2.7.8.5 | rto:RTO_27550 | -
Phosphatidylethanolamine phosphatidohydrolase | H2O + Phosphatidylethanolamine <-> H+ + Aminoethanol + 1,2-diacyl-sn-glycerol 3-phosphate | cytosol | 3.1.4.4 | sno:Snov_3983 | -
Phosphatidylcholine 2-acylhydrolase | H2O + Lecithin <-> 2-Lysolecithin + H+ + Fatty acid | cytosol | 3.1.1.4 | sini:GT972_06020 | -
Phosphatidylethanolamine Ethanolaminephosphohydrolase | H2O + Phosphatidylethanolamine <-> Phosphoethanolamine + H+ + 1,2-Diacyl-sn-glycerol | cytosol | 3.1.4.3 | bhan:CGC63_01080 | -
Phosphatidylglycerol cholinephosphohydrolase | Phosphatidylglycerol + H2O <-> H+ + Glycerol-3-phosphate + 1,2-Diacyl-sn-glycerol | cytosol | 3.1.4.3 | bhan:CGC63_01080 | -
1.1.1.8-RXN | Glycerol-3-phosphate + NAD <-> Glycerone-phosphate + NADH + H+ | cytosol | 1.1.1.8, 1.1.1.94 | rto:RTO_27360 | -
Glycerol-3-Phosphate Dehydrogenase (Nad(P)+)-(Nadp) | NADP + Glycerol-3-phosphate <-> NADPH + H+ + Glycerone-phosphate | cytosol | 1.1.1.94 | rto:RTO_27360 | -
RXN-6841 | FAD + Glycerol-3-phosphate <-> Glycerone-phosphate + FADH2 | cytosol | 1.1.5.3, 1.1.99.5 | npn:JI59_20465 | -
Phosphatidylethanolamine 2-acylhydrolase | H2O + Phosphatidylethanolamine <-> L-2-Lysophosphatidylethanolamine + Carboxylic acid + H+ | cytosol | 3.1.1.4 | sini:GT972_06020 | -
Glycerophosphodiester phosphodiesterase (Glycerophosphoethanolamine) | Glycerophosphoethanolamine + H2O -> Aminoethanol + H+ + Glycerol-3-phosphate | cytosol | 3.1.4.2, 3.1.4.46 | scc:Spico_1458 | -
Sn-Glycero-3-Phosphocholine Glycerophosphohydrolase | Glycerophosphocholine + H2O -> Choline + H+ + Glycerol-3-phosphate | cytosol | 3.1.4.2, 3.1.4.46 | scc:Spico_1458 | -